Glycerophospholipid metabolism in Acholeplasma modicum ATCC 29102
Subsystem of EMBL GEMs Acholeplasma modicum ATCC 29102, a genome-scale metabolic model of Acholeplasma modicum ATCC 29102. It holds 80 reactions and 9 genes.
The model file names no subsystems; reactions are grouped by the subsystem or pathway that their identifiers have in BiGG, VMH, KEGG or MetaCyc, so a group may be only a fragment of its pathway.

1. Acyl-(acyl carrier protein):phosphate acyltransferase (C12:0) (ACPPAT120)
   Dodecanoyl-ACP (n-C12:0ACP) + H+ + Phosphate → Acyl carrier protein + Dodecanoly-phosphate (n-C12:0)  (cytosol)
   Genes: WP_084301375.1

2. Acylphosphatase (C12:0) (APH120)
   Dodecanoly-phosphate (n-C12:0) + H2O → Dodecanoate (n-C12:0) + 2 H+ + Phosphate  (cytosol)

3. 2-acyl-glycerophospho-ethanolamine acyltransferase (n-C12:0) (2AGPEAT120)
   2-Acyl-sn-glycero-3-phosphoethanolamine (n-C12:0) + ATP + Dodecanoate (n-C12:0) → AMP + Phosphatidylethanolamine (didodecanoyl, n-C12:0) + Diphosphate  (cytosol)

4. Acyl-(acyl carrier protein):phosphate acyltransferase (C14:0) (ACPPAT140)
   H+ + Myristoyl-ACP (n-C14:0ACP) + Phosphate → Acyl carrier protein + Tetradecanoyl-phosphate (n-C14:0)  (cytosol)
   Genes: WP_084301375.1

5. Acylphosphatase (C14:0) (APH140)
   H2O + Tetradecanoyl-phosphate (n-C14:0) → 2 H+ + Phosphate + Tetradecanoate (n-C14:0)  (cytosol)

6. 2-acyl-glycerophospho-ethanolamine acyltransferase (n-C14:0) (2AGPEAT140)
   2-Acyl-sn-glycero-3-phosphoethanolamine (n-C14:0) + ATP + Tetradecanoate (n-C14:0) → AMP + Phosphatidylethanolamine (ditetradecanoyl, n-C14:0) + Diphosphate  (cytosol)

7. Acyl-(acyl carrier protein):phosphate acyltransferase (C14:1) (ACPPAT141)
   H+ + Phosphate + Cis-tetradec-7-enoyl-[acyl-carrier protein] (n-C14:1) → Acyl carrier protein + Tetradecanoyl-phosphate (n-C14:1)  (cytosol)
   Genes: WP_084301375.1

8. Acyl-phosphate:glycerol-3-phosphate acyltransferase (C14:1) (APG3PAT141)
   Glycerol 3-phosphate + Tetradecanoyl-phosphate (n-C14:1) → 1-tetradec-7-enoyl-sn-glycerol 3-phosphate + H+ + Phosphate  (cytosol)

9. 1-tetradec-7-enoyl-sn-glycerol 3-phosphate O-acyltransferase (n-C14:1) (AGPAT141), EC 2.3.1.51
   1-tetradec-7-enoyl-sn-glycerol 3-phosphate + Cis-tetradec-7-enoyl-[acyl-carrier protein] (n-C14:1) → Acyl carrier protein + 1,2-ditetradec-7-enoyl-sn-glycerol 3-phosphate  (cytosol)
   Genes: WP_026391393.1

10. Acyl-(acyl carrier protein):phosphate acyltransferase (C16:0) (ACPPAT160)
   H+ + Palmitoyl-ACP (n-C16:0ACP) + Phosphate → Acyl carrier protein + Hexadecanoyl-phosphate (n-C16:0)  (cytosol)
   Genes: WP_084301375.1

11. Acyl-phosphate:glycerol-3-phosphate acyltransferase (C16:0) (APG3PAT160)
   Glycerol 3-phosphate + Hexadecanoyl-phosphate (n-C16:0) → 1-hexadecanoyl-sn-glycerol 3-phosphate + H+ + Phosphate  (cytosol)

12. 1-hexadecanoyl-sn-glycerol 3-phosphate O-acyltransferase (n-C16:0) (AGPAT160), EC 2.3.1.51
   1-hexadecanoyl-sn-glycerol 3-phosphate + Palmitoyl-ACP (n-C16:0ACP) → Acyl carrier protein + 1,2-dihexadecanoyl-sn-glycerol 3-phosphate  (cytosol)
   Genes: WP_026391393.1

13. CDP-diacylglycerol synthetase (n-C16:0) (DASYN160), EC 2.7.7.41
   CTP + H+ + 1,2-dihexadecanoyl-sn-glycerol 3-phosphate → CDP-1,2-dihexadecanoylglycerol + Diphosphate  (cytosol)
   Genes: WP_026391984.1

14. Phosphatidylglycerol synthase (n-C16:0) (PGSA160), EC 2.7.8.5
   CDP-1,2-dihexadecanoylglycerol + Glycerol 3-phosphate → CMP + H+ + Phosphatidylglycerophosphate (dihexadecanoyl, n-C16:0)  (cytosol)
   Genes: WP_026391346.1

15. Phosphatidylglycerol phosphate phosphatase (n-C16:0) (PGPP160), EC 3.1.3.27
   H2O + Phosphatidylglycerophosphate (dihexadecanoyl, n-C16:0) → Phosphatidylglycerol (dihexadecanoyl, n-C16:0) + Phosphate  (cytosol)

16. Phosphatidylserine syntase (n-C16:0) (PSSA160), EC 2.7.8.8
   CDP-1,2-dihexadecanoylglycerol + L-Serine → CMP + H+ + Phosphatidylserine (dihexadecanoyl, n-C16:0)  (cytosol)

17. Phosphatidylserine decarboxylase (n-C16:0) (PSD160), EC 4.1.1.65
   H+ + Phosphatidylserine (dihexadecanoyl, n-C16:0) → CO2 + Phosphatidylethanolamine (dihexadecanoyl, n-C16:0)  (cytosol)

18. Acyl-(acyl carrier protein):phosphate acyltransferase (C16:1) (ACPPAT161)
   H+ + Cis-hexadec-9-enoyl-[acyl-carrier protein] (n-C16:1) + Phosphate → Acyl carrier protein + Hexadecanoyl-phosphate (n-C16:1)  (cytosol)
   Genes: WP_084301375.1

19. Acylphosphatase (C16:1) (APH161)
   H2O + Hexadecanoyl-phosphate (n-C16:1) → 2 H+ + Hexadecenoate (n-C16:1) + Phosphate  (cytosol)

20. Acyl-(acyl carrier protein):phosphate acyltransferase (C18:0) (ACPPAT180)
   H+ + Octadecanoyl-ACP (n-C18:0ACP) + Phosphate → Acyl carrier protein + Octadecanoyl-phosphate (n-C18:0)  (cytosol)
   Genes: WP_084301375.1

21. Acylphosphatase (C18:0) (APH180)
   H2O + Octadecanoyl-phosphate (n-C18:0) → 2 H+ + Octadecanoate (n-C18:0) + Phosphate  (cytosol)

22. Acyl-(acyl carrier protein):phosphate acyltransferase (C18:1) (ACPPAT181)
   H+ + Cis-octadec-11-enoyl-[acyl-carrier protein] (n-C18:1) + Phosphate → Acyl carrier protein + Octadecanoyl-phosphate (n-C18:1)  (cytosol)
   Genes: WP_084301375.1

23. Acylphosphatase (C18:1) (APH181)
   H2O + Octadecanoyl-phosphate (n-C18:1) → 2 H+ + Octadecenoate (n-C18:1) + Phosphate  (cytosol)

24. 2-acyl-glycerophospho-ethanolamine acyltransferase (n-C18:1) (2AGPEAT181)
   2-Acyl-sn-glycero-3-phosphoethanolamine (n-C18:1) + ATP + Octadecenoate (n-C18:1) → AMP + Phosphatidylethanolamine (dioctadec-11-enoyl, n-C18:1) + Diphosphate  (cytosol)

25. Diacylglycerol kinase (n-C12:0) (DAGK120)
   1,2-Diacyl-sn-glycerol (didodecanoyl, n-C12:0) + ATP → ADP + H+ + 1,2-didodecanoyl-sn-glycerol 3-phosphate  (cytosol)

26. CDP-diacylglycerol synthetase (n-C12:0) (DASYN120), EC 2.7.7.41
   CTP + H+ + 1,2-didodecanoyl-sn-glycerol 3-phosphate → CDP-1,2-didodecanoylglycerol + Diphosphate  (cytosol)
   Genes: WP_026391984.1

27. Phosphatidylglycerol synthase (n-C12:0) (PGSA120), EC 2.7.8.5
   CDP-1,2-didodecanoylglycerol + Glycerol 3-phosphate → CMP + H+ + Phosphatidylglycerophosphate (didodecanoyl, n-C12:0)  (cytosol)
   Genes: WP_026391346.1

28. Phosphatidylglycerol phosphate phosphatase (n-C14:0) (PGPP120), EC 3.1.3.27
   H2O + Phosphatidylglycerophosphate (didodecanoyl, n-C12:0) → Phosphatidylglycerol (didodecanoyl, n-C12:0) + Phosphate  (cytosol)

29. Lysophospholipase L2 (2-acylglycerophosphotidate, n-C14:1) (LPLIPAL2A141), EC 3.1.1.5
   2-tetradec-7-enoyl-sn-glycerol 3-phosphate + H2O → Glycerol 3-phosphate + 2 H+ + Tetradecenoate (n-C14:1)  (cytosol)

30. Glycerol-3-phosphate acyltransferase (C12:0) (G3PAT120), EC 2.3.1.15
   Dodecanoyl-ACP (n-C12:0ACP) + Glycerol 3-phosphate → 1-dodecanoyl-sn-glycerol 3-phosphate + Acyl carrier protein  (cytosol)
   Genes: WP_084301375.1

31. 1-tetradecanoyl-sn-glycerol 3-phosphate O-acyltransferase (n-C12:0) (AGPAT120), EC 2.3.1.51
   1-dodecanoyl-sn-glycerol 3-phosphate + Dodecanoyl-ACP (n-C12:0ACP) → Acyl carrier protein + 1,2-didodecanoyl-sn-glycerol 3-phosphate  (cytosol)
   Genes: WP_026391393.1

32. Glycerol-3-phosphate acyltransferase (C14:0) (G3PAT140), EC 2.3.1.15
   Glycerol 3-phosphate + Myristoyl-ACP (n-C14:0ACP) → 1-tetradecanoyl-sn-glycerol 3-phosphate + Acyl carrier protein  (cytosol)
   Genes: WP_084301375.1

33. 1-tetradecanoyl-sn-glycerol 3-phosphate O-acyltransferase (n-C14:0) (AGPAT140), EC 2.3.1.51
   1-tetradecanoyl-sn-glycerol 3-phosphate + Myristoyl-ACP (n-C14:0ACP) → Acyl carrier protein + 1,2-ditetradecanoyl-sn-glycerol 3-phosphate  (cytosol)
   Genes: WP_026391393.1

34. CDP-diacylglycerol synthetase (n-C14:0) (DASYN140), EC 2.7.7.41
   CTP + H+ + 1,2-ditetradecanoyl-sn-glycerol 3-phosphate → CDP-1,2-ditetradecanoylglycerol + Diphosphate  (cytosol)
   Genes: WP_026391984.1

35. Phosphatidylglycerol synthase (n-C14:0) (PGSA140)
   CDP-1,2-ditetradecanoylglycerol + Glycerol 3-phosphate → CMP + H+ + Phosphatidylglycerophosphate (ditetradecanoyl, n-C14:0)  (cytosol)
   Genes: WP_026391346.1

36. Glycerol-3-phosphate acyltransferase (C16:0) (G3PAT160), EC 2.3.1.15
   Glycerol 3-phosphate + Palmitoyl-ACP (n-C16:0ACP) → 1-hexadecanoyl-sn-glycerol 3-phosphate + Acyl carrier protein  (cytosol)
   Genes: WP_026392149.1 or WP_084301375.1

37. Glycerol-3-phosphate acyltransferase (C16:1) (G3PAT161), EC 2.3.1.15
   Glycerol 3-phosphate + Cis-hexadec-9-enoyl-[acyl-carrier protein] (n-C16:1) → 1-hexadec-9-enoyl-sn-glycerol 3-phosphate + Acyl carrier protein  (cytosol)
   Genes: WP_026392149.1 or WP_084301375.1

38. 1-hexadec-7-enoyl-sn-glycerol 3-phosphate O-acyltransferase (n-C16:1) (AGPAT161), EC 2.3.1.51
   1-hexadec-9-enoyl-sn-glycerol 3-phosphate + Cis-hexadec-9-enoyl-[acyl-carrier protein] (n-C16:1) → Acyl carrier protein + 1,2-dihexadec-9-enoyl-sn-glycerol 3-phosphate  (cytosol)
   Genes: WP_026391393.1

39. CDP-diacylglycerol synthetase (n-C16:1) (DASYN161), EC 2.7.7.41
   CTP + H+ + 1,2-dihexadec-9-enoyl-sn-glycerol 3-phosphate → CDP-1,2-dihexadec-9-enoylglycerol + Diphosphate  (cytosol)
   Genes: WP_026391984.1

40. Phosphatidylglycerol synthase (n-C16:1) (PGSA161), EC 2.7.8.5
   CDP-1,2-dihexadec-9-enoylglycerol + Glycerol 3-phosphate → CMP + H+ + Phosphatidylglycerophosphate (dihexadec-9-enoyl, n-C16:1)  (cytosol)
   Genes: WP_026391346.1

41. Phosphatidylglycerol phosphate phosphatase (n-C16:1) (PGPP161), EC 3.1.3.27
   H2O + Phosphatidylglycerophosphate (dihexadec-9-enoyl, n-C16:1) → Phosphatidylglycerol (dihexadec-9-enoyl, n-C16:1) + Phosphate  (cytosol)

42. Glycerol-3-phosphate acyltransferase (C18:0) (G3PAT180), EC 2.3.1.15
   Glycerol 3-phosphate + Octadecanoyl-ACP (n-C18:0ACP) → 1-octadecanoyl-sn-glycerol 3-phosphate + Acyl carrier protein  (cytosol)
   Genes: WP_026392149.1 or WP_084301375.1

43. 1-octadecanoyl-sn-glycerol 3-phosphate O-acyltransferase (n-C18:0) (AGPAT180), EC 2.3.1.51
   1-octadecanoyl-sn-glycerol 3-phosphate + Octadecanoyl-ACP (n-C18:0ACP) → Acyl carrier protein + 1,2-dioctadecanoyl-sn-glycerol 3-phosphate  (cytosol)
   Genes: WP_026391393.1

44. CDP-diacylglycerol synthetase (n-C18:0) (DASYN180), EC 2.7.7.41
   CTP + H+ + 1,2-dioctadecanoyl-sn-glycerol 3-phosphate → CDP-1,2-dioctadecanoylglycerol + Diphosphate  (cytosol)
   Genes: WP_026391984.1

45. Phosphatidylserine syntase (n-C18:0) (PSSA180), EC 2.7.8.8
   CDP-1,2-dioctadecanoylglycerol + L-Serine → CMP + H+ + Phosphatidylserine (dioctadecanoyl, n-C18:0)  (cytosol)

46. Phosphatidylserine decarboxylase (n-C18:0) (PSD180), EC 4.1.1.65
   H+ + Phosphatidylserine (dioctadecanoyl, n-C18:0) → CO2 + Phosphatidylethanolamine (dioctadecanoyl, n-C18:0)  (cytosol)

47. Glycerol-3-phosphate acyltransferase (C18:1) (G3PAT181), EC 2.3.1.15
   Glycerol 3-phosphate + Cis-octadec-11-enoyl-[acyl-carrier protein] (n-C18:1) → 1-octadec-11-enoyl-sn-glycerol 3-phosphate + Acyl carrier protein  (cytosol)
   Genes: WP_026392149.1 or WP_084301375.1

48. 1-octadec-7-enoyl-sn-glycerol 3-phosphate O-acyltransferase (n-C18:1) (AGPAT181), EC 2.3.1.51
   1-octadec-11-enoyl-sn-glycerol 3-phosphate + Cis-octadec-11-enoyl-[acyl-carrier protein] (n-C18:1) → Acyl carrier protein + 1,2-dioctadec-11-enoyl-sn-glycerol 3-phosphate  (cytosol)
   Genes: WP_026391393.1

49. CDP-diacylglycerol synthetase (n-C18:1) (DASYN181), EC 2.7.7.41
   CTP + H+ + 1,2-dioctadec-11-enoyl-sn-glycerol 3-phosphate → CDP-1,2-dioctadec-11-enoylglycerol + Diphosphate  (cytosol)
   Genes: WP_026391984.1

50. Phosphatidylglycerol synthase (n-C18:1) (PGSA181), EC 2.7.8.5
   CDP-1,2-dioctadec-11-enoylglycerol + Glycerol 3-phosphate → CMP + H+ + Phosphatidylglycerophosphate (dioctadec-11-enoyl, n-C18:1)  (cytosol)
   Genes: WP_026391346.1

51. Glycerol-3-phosphate dehydrogenase (NAD) (G3PD1), EC 1.1.1.94
   Glycerol 3-phosphate + Nicotinamide adenine dinucleotide ⇌ Dihydroxyacetone phosphate + H+ + Nicotinamide adenine dinucleotide - reduced  (cytosol)
   Genes: WP_051615660.1

52. 2-acyl-glycerophospho-ethanolamine acyltransferase (n-C14:1) (2AGPEAT141)
   2-Acyl-sn-glycero-3-phosphoethanolamine (n-C14:1) + ATP + Tetradecenoate (n-C14:1) → AMP + Phosphatidylethanolamine (ditetradec-7-enoyl, n-C14:1) + Diphosphate  (cytosol)

53. Lysophospholipase L2 (2-acylglycerophosphoethanolamine, n-C16:0) (LPLIPAL2E160), EC 3.1.1.5
   2-Acyl-sn-glycero-3-phosphoethanolamine (n-C16:0) + H2O → Sn-Glycero-3-phosphoethanolamine + H+ + Hexadecanoate (n-C16:0)  (cytosol)
   Genes: WP_026391271.1

54. Glycerophosphodiester phosphodiesterase (Glycerophosphoethanolamine) (GPDDA2), EC 3.1.4.46
   Sn-Glycero-3-phosphoethanolamine + H2O → Ethanolamine + Glycerol 3-phosphate + H+  (cytosol)
   Genes: WP_026391849.1 or WP_026391934.1

55. 2-acyl-glycerophospho-ethanolamine acyltransferase (n-C16:0) (2AGPEAT160), EC 2.3.1.40
   2-Acyl-sn-glycero-3-phosphoethanolamine (n-C16:0) + ATP + Hexadecanoate (n-C16:0) → AMP + Phosphatidylethanolamine (dihexadecanoyl, n-C16:0) + Diphosphate  (cytosol)

56. Lysophospholipase L2 (2-acylglycerophosphoethanolamine, n-C18:0) (LPLIPAL2E180), EC 3.1.1.5
   2-Acyl-sn-glycero-3-phosphoethanolamine (n-C18:0) + H2O → Sn-Glycero-3-phosphoethanolamine + H+ + Octadecanoate (n-C18:0)  (cytosol)
   Genes: WP_026391271.1

57. Lysophospholipase L2 (2-acylglycerophosphoglycerol, n-C16:0) (LPLIPAL2G160)
   2-Acyl-sn-glycero-3-phosphoglycerol (n-C16:0) + H2O → Glycerophosphoglycerol + H+ + Hexadecanoate (n-C16:0)  (cytosol)

58. Glycerophosphodiester phosphodiesterase (Glycerophosphoglycerol) (GPDDA4), EC 3.1.4.46
   Glycerophosphoglycerol + H2O → Glycerol + Glycerol 3-phosphate + H+  (cytosol)
   Genes: WP_026391849.1 or WP_026391934.1

59. Phosphatidylglycerol phosphate phosphatase (periplasm, n-C14:0) (PGPP140pp)
   H2O + Phosphatidylglycerophosphate (ditetradecanoyl, n-C14:0) → Phosphatidylglycerol (ditetradecanoyl, n-C14:0) + Phosphate  (periplasm)

60. Phospholipase A2 (phosphatidylglycerol, n-C14:0) (periplasm) (PLIPA2G140pp)
   H2O + Phosphatidylglycerol (ditetradecanoyl, n-C14:0) → 1-Acyl-sn-glycero-3-phosphoglycerol (n-C14:0) + H+ + Tetradecanoate (n-C14:0)  (periplasm)

61. Lysophospholipase L1 (2-acylglycerophosphoglycerol, n-C14:0) (periplasm) (LPLIPAL1G140pp)
   1-Acyl-sn-glycero-3-phosphoglycerol (n-C14:0) + H2O → Glycerophosphoglycerol + H+ + Tetradecanoate (n-C14:0)  (periplasm)

62. Phosphatidylglycerol phosphate phosphatase (periplasm, n-C18:1) (PGPP181pp), EC 3.1.3.27
   H2O + Phosphatidylglycerophosphate (dioctadec-11-enoyl, n-C18:1) → Phosphatidylglycerol (dioctadec-11-enoyl, n-C18:1) + Phosphate  (periplasm)

63. Cardiolipin synthase (periplasmic, n-C18:1) (CLPNS181pp)
   2 Phosphatidylglycerol (dioctadec-11-enoyl, n-C18:1) ⇌ Cardiolipin (tetraoctadec-11-enoyl, n-C18:1) + Glycerol  (periplasm)

64. Cardiolipin hydrolase (periplasm, n-C18:1) (CLPNH181pp)
   Cardiolipin (tetraoctadec-11-enoyl, n-C18:1) + H2O → H+ + 1,2-dioctadec-11-enoyl-sn-glycerol 3-phosphate + Phosphatidylglycerol (dioctadec-11-enoyl, n-C18:1)  (periplasm)

65. Phospholipase A2 (phosphatidate, n-C18:1) (periplasm) (PLIPA2A181pp)
   H2O + 1,2-dioctadec-11-enoyl-sn-glycerol 3-phosphate → 1-octadec-11-enoyl-sn-glycerol 3-phosphate + H+ + Octadecenoate (n-C18:1)  (periplasm)

66. Lysophospholipase L1 (2-acylglycerophosphotidate, n-C18:1) (periplasm) (LPLIPAL1A181pp)
   1-octadec-11-enoyl-sn-glycerol 3-phosphate + H2O → Glycerol 3-phosphate + H+ + Octadecenoate (n-C18:1)  (periplasm)

67. Cardiolipin synthase (periplasmic, n-C12:0) (CLPNS120pp)
   2 Phosphatidylglycerol (didodecanoyl, n-C12:0) ⇌ Cardiolipin (tetradodecanoyl, n-C12:0) + Glycerol  (periplasm)

68. Cardiolipin hydrolase (periplasm, n-C12:0) (CLPNH120pp)
   Cardiolipin (tetradodecanoyl, n-C12:0) + H2O → H+ + 1,2-didodecanoyl-sn-glycerol 3-phosphate + Phosphatidylglycerol (didodecanoyl, n-C12:0)  (periplasm)

69. Phosphatidate phosphatase (periplasmic, n-C12:0) (PAPA120pp)
   H2O + 1,2-didodecanoyl-sn-glycerol 3-phosphate → 1,2-Diacyl-sn-glycerol (didodecanoyl, n-C12:0) + Phosphate  (periplasm)

70. Phospholipase A2 (phosphatidate, n-C12:0) (periplasm) (PLIPA2A120pp), EC 3.1.1.4
   H2O + 1,2-didodecanoyl-sn-glycerol 3-phosphate → 1-dodecanoyl-sn-glycerol 3-phosphate + Dodecanoate (n-C12:0) + H+  (periplasm)

71. Lysophospholipase L1 (2-acylglycerophosphotidate, n-C12:0) (periplasm) (LPLIPAL1A120pp), EC 3.1.1.5
   1-dodecanoyl-sn-glycerol 3-phosphate + H2O → Dodecanoate (n-C12:0) + Glycerol 3-phosphate + H+  (periplasm)

72. Phospholipase A1 (phosphatidate, n-C14:1) (periplasm) (PLIPA1A141pp), EC 3.1.1.32
   H2O + 1,2-ditetradec-7-enoyl-sn-glycerol 3-phosphate → 2-tetradec-7-enoyl-sn-glycerol 3-phosphate + Tetradecenoate (n-C14:1)  (periplasm)

73. Phospholipase A1 (phosphatidylethanolamine, n-C12:0) (periplasm) (PLIPA1E120pp)
   H2O + Phosphatidylethanolamine (didodecanoyl, n-C12:0) → 2-Acyl-sn-glycero-3-phosphoethanolamine (n-C12:0) + Dodecanoate (n-C12:0) + H+  (periplasm)

74. Phospholipase A1 (phosphatidylethanolamine, n-C14:0) (periplasm) (PLIPA1E140pp)
   H2O + Phosphatidylethanolamine (ditetradecanoyl, n-C14:0) → 2-Acyl-sn-glycero-3-phosphoethanolamine (n-C14:0) + H+ + Tetradecanoate (n-C14:0)  (periplasm)

75. Phospholipase A1 (phosphatidylethanolamine, n-C14:1) (periplasm) (PLIPA1E141pp)
   H2O + Phosphatidylethanolamine (ditetradec-7-enoyl, n-C14:1) → 2-Acyl-sn-glycero-3-phosphoethanolamine (n-C14:1) + H+ + Tetradecenoate (n-C14:1)  (periplasm)

76. Phospholipase A1 (phosphatidylethanolamine, n-C16:0) (periplasm) (PLIPA1E160pp), EC 3.1.1.32
   H2O + Phosphatidylethanolamine (dihexadecanoyl, n-C16:0) → 2-Acyl-sn-glycero-3-phosphoethanolamine (n-C16:0) + H+ + Hexadecanoate (n-C16:0)  (periplasm)

77. Phospholipase A1 (phosphatidylethanolamine, n-C18:1) (periplasm) (PLIPA1E181pp)
   H2O + Phosphatidylethanolamine (dioctadec-11-enoyl, n-C18:1) → 2-Acyl-sn-glycero-3-phosphoethanolamine (n-C18:1) + H+ + Octadecenoate (n-C18:1)  (periplasm)

78. Phospholipase A1 (phosphatidylglycerol, n-C16:0) (periplasm) (PLIPA1G160pp)
   H2O + Phosphatidylglycerol (dihexadecanoyl, n-C16:0) → 2-Acyl-sn-glycero-3-phosphoglycerol (n-C16:0) + H+ + Hexadecanoate (n-C16:0)  (periplasm)

79. Phospholipase A2 (phosphatidylglycerol, n-C16:1) (periplasm) (PLIPA2G161pp)
   H2O + Phosphatidylglycerol (dihexadec-9-enoyl, n-C16:1) → 1-Acyl-sn-glycero-3-phosphoglycerol (n-C16:1) + H+ + Hexadecenoate (n-C16:1)  (periplasm)

80. Lysophospholipase L1 (2-acylglycerophosphoglycerol, n-C16:1) (periplasm) (LPLIPAL1G161pp)
   1-Acyl-sn-glycero-3-phosphoglycerol (n-C16:1) + H2O → Glycerophosphoglycerol + H+ + Hexadecenoate (n-C16:1)  (periplasm)